Pathway: Biosynthesis of secondary metabolites - Spiroplasma tabanidicola
KEGG pathway stab01110
Organism: Spiroplasma tabanidicola (Prokaryotes > Bacteria > Mycoplasmatota > Spiroplasma)
The steps and any description are KEGG's general ones. This genome's genes are matched to them by orthology.
Only part of this genome's gene assignments is listed here.
Class: Pathway map

C5 isoprenoid biosynthesis, non-mevalonate pathway (module M00096, partly present):
Step 1: D-Glyceraldehyde 3-phosphate + Pyruvate <=> 1-Deoxy-D-xylulose 5-phosphate. Pyruvate + D-Glyceraldehyde 3-phosphate <=> 1-Deoxy-D-xylulose 5-phosphate + CO2 (R05636, EC 2.2.1.7). Catalysed by 1-deoxy-D-xylulose-5-phosphate synthase: dxs (STABA_v1c05840).
Step 2: 1-Deoxy-D-xylulose 5-phosphate <=> 2-C-Methyl-D-erythritol 4-phosphate. 2-C-Methyl-D-erythritol 4-phosphate + NADP+ <=> 1-Deoxy-D-xylulose 5-phosphate + NADPH + H+ (R05688, EC 1.1.1.267). Catalysed by 1-deoxy-D-xylulose-5-phosphate reductoisomerase: dxr (STABA_v1c07590).
Step 3: 2-C-Methyl-D-erythritol 4-phosphate <=> 4-(Cytidine 5'-diphospho)-2-C-methyl-D-erythritol. 2-C-Methyl-D-erythritol 4-phosphate + CTP <=> 4-(Cytidine 5'-diphospho)-2-C-methyl-D-erythritol + Diphosphate (R05633, EC 2.7.7.60). Catalysed by 2-C-methyl-D-erythritol 4-phosphate cytidylyltransferase: ispD (STABA_v1c00200).
Step 4: 4-(Cytidine 5'-diphospho)-2-C-methyl-D-erythritol <=> 2-Phospho-4-(cytidine 5'-diphospho)-2-C-methyl-D-erythritol. 4-(Cytidine 5'-diphospho)-2-C-methyl-D-erythritol + ATP <=> 2-Phospho-4-(cytidine 5'-diphospho)-2-C-methyl-D-erythritol + ADP (R05634, EC 2.7.1.148). Catalysed by 4-diphosphocytidyl-2-C-methyl-D-erythritol kinase: ispE (STABA_v1c11040).
Step 5: 2-Phospho-4-(cytidine 5'-diphospho)-2-C-methyl-D-erythritol <=> 2-C-Methyl-D-erythritol 2,4-cyclodiphosphate. 2-Phospho-4-(cytidine 5'-diphospho)-2-C-methyl-D-erythritol <=> 2-C-Methyl-D-erythritol 2,4-cyclodiphosphate + CMP (R05637, EC 4.6.1.12). Catalysed by 2-C-methyl-D-erythritol 2,4-cyclodiphosphate synthase: ispF (STABA_v1c10900).
Step 6: 2-C-Methyl-D-erythritol 2,4-cyclodiphosphate <=> 1-Hydroxy-2-methyl-2-butenyl 4-diphosphate. 2-C-Methyl-D-erythritol 2,4-cyclodiphosphate + 2 Reduced ferredoxin <=> 1-Hydroxy-2-methyl-2-butenyl 4-diphosphate + H2O + 2 Oxidized ferredoxin (R08689, EC 1.17.7.1). Catalysed by (E)-4-hydroxy-3-methylbut-2-enyl-diphosphate synthase: ispG (STABA_v1c03390). Alternatively: 1-Hydroxy-2-methyl-2-butenyl 4-diphosphate + H2O + Oxidized flavodoxin <=> 2-C-Methyl-D-erythritol 2,4-cyclodiphosphate + Reduced flavodoxin (R10859, EC 1.17.7.3). Catalysed by (E)-4-hydroxy-3-methylbut-2-enyl-diphosphate synthase: ispG.
Step 7: 1-Hydroxy-2-methyl-2-butenyl 4-diphosphate <=> Isopentenyl diphosphate. 1-Hydroxy-2-methyl-2-butenyl 4-diphosphate + 2 Reduced ferredoxin + 2 H+ <=> Isopentenyl diphosphate + 2 Oxidized ferredoxin + H2O (R05884, EC 1.17.7.4). Catalysed by 4-hydroxy-3-methylbut-2-en-1-yl diphosphate reductase: ispH (STABA_v1c07390).
Step 8: Isopentenyl diphosphate <=> Dimethylallyl diphosphate. Reaction R01123.

Further reactions:
- Glycine <=> L-Serine. 5,10-Methylenetetrahydrofolate + Glycine + H2O <=> Tetrahydrofolate + L-Serine (R00945, EC 2.1.2.1). Catalysed by glycine hydroxymethyltransferase: glyA (STABA_v1c06970).
- Glycine <=> Ammonia. Glycine + Tetrahydrofolate + NAD+ <=> 5,10-Methylenetetrahydrofolate + Ammonia + CO2 + NADH + H+ (R01221, EC 1.4.1.27). Catalysed by dihydrolipoyl dehydrogenase: pdhD (STABA_v1c06600).
- Riboflavin <=> FMN. ATP + Riboflavin <=> ADP + FMN (R00549, EC 2.7.1.26). Catalysed by riboflavin kinase / FMN adenylyltransferase: ribC (STABA_v1c04790), ribF (STABA_v1c05770).
- FMN <=> FAD. ATP + FMN <=> Diphosphate + FAD (R00161, EC 2.7.7.2). Catalysed by riboflavin kinase / FMN adenylyltransferase: ribC, ribF.
- D-Fructose 6-phosphate <=> D-Mannose 6-phosphate. D-Mannose 6-phosphate <=> D-Fructose 6-phosphate (R00772, EC 5.3.1.8). Catalysed by mannose-6-phosphate isomerase: manA (STABA_v1c01790).
- Anthraniloyl-CoA <=> 2-Methylquinolin-4-ol. Anthraniloyl-CoA + 2 Malonyl-CoA <=> 2-Methylquinolin-4-ol + 3 CO2 + 3 CoA (R12049, EC 2.3.1.-). Catalysed by acyl carrier protein: acpP (STABA_v1c09650).
- L-Methionine <=> S-Adenosyl-L-methionine. Orthophosphate + Diphosphate + S-Adenosyl-L-methionine <=> ATP + L-Methionine + H2O (R00177, EC 2.5.1.6). Catalysed by S-adenosylmethionine synthetase: metK (STABA_v1c08500).
- Ammonia <=> L-Glutamine. ATP + L-Glutamate + Ammonia <=> ADP + Orthophosphate + L-Glutamine (R00253, EC 6.3.1.2). Catalysed by glutamine synthetase: glnA (STABA_v1c09760).
- L-Glutamine <=> Carbamoyl phosphate. 2 ATP + L-Glutamine + HCO3- + H2O <=> 2 ADP + Orthophosphate + L-Glutamate + Carbamoyl phosphate (R00575, EC 6.3.5.5). Catalysed by carbamoyl-phosphate synthase large subunit: carB (STABA_v1c06890); carbamoyl-phosphate synthase small subunit: carA (STABA_v1c06900).
- trans,trans-Farnesyl diphosphate <=> di-trans,poly-cis-Undecaprenyl diphosphate. trans,trans-Farnesyl diphosphate + 8 Isopentenyl diphosphate <=> di-trans,poly-cis-Undecaprenyl diphosphate + 8 Diphosphate (R06447, EC 2.5.1.31). Catalysed by undecaprenyl diphosphate synthase: uppS (STABA_v1c07610).
- Pyruvate <=> Acetyl-CoA. Pyruvate + CoA + NAD+ <=> Acetyl-CoA + CO2 + NADH + H+ (R00209, EC 1.2.1.104). Catalysed by pyruvate dehydrogenase E1 component subunit alpha: pdhA (STABA_v1c06630); pyruvate dehydrogenase E1 component subunit beta: pdhB (STABA_v1c06620); dihydrolipoyl dehydrogenase: pdhD; pyruvate dehydrogenase E2 component (dihydrolipoyllysine-residue acetyltransferase): pdhC (STABA_v1c06610).
- Dimethylallyl diphosphate <=> tRNA containing 6-isopentenyladenosine. Dimethylallyl diphosphate + tRNA adenine <=> Diphosphate + tRNA containing 6-isopentenyladenosine (R01122, EC 2.5.1.75). Catalysed by tRNA dimethylallyltransferase: miaA (STABA_v1c04960).
- Dimethylallyl diphosphate <=> 1-Hydroxy-2-methyl-2-butenyl 4-diphosphate. Dimethylallyl diphosphate + 2 Oxidized ferredoxin + H2O <=> 1-Hydroxy-2-methyl-2-butenyl 4-diphosphate + 2 Reduced ferredoxin + 2 H+ (R08210, EC 1.17.7.4). Catalysed by 4-hydroxy-3-methylbut-2-en-1-yl diphosphate reductase: ispH.
- 2-Oxoglutarate <=> Succinyl-CoA. 2-Oxoglutarate + CoA + NAD+ <=> Succinyl-CoA + CO2 + NADH + H+ (R08549, EC 1.2.1.105). Catalysed by dihydrolipoyl dehydrogenase: pdhD.
- 3-Phospho-D-glycerate <=> 3-Phospho-D-glyceroyl phosphate. ATP + 3-Phospho-D-glycerate <=> ADP + 3-Phospho-D-glyceroyl phosphate (R01512, EC 2.7.2.3). Catalysed by phosphoglycerate kinase: pgk (STABA_v1c08960).
- 2-Phospho-D-glycerate <=> Phosphoenolpyruvate. 2-Phospho-D-glycerate <=> Phosphoenolpyruvate + H2O (R00658, EC 4.2.1.11). Catalysed by enolase 1/2/3: eno (STABA_v1c02780).
- 2-Phospho-D-glycerate <=> 3-Phospho-D-glycerate (R01518, EC 5.4.2.12). Catalysed by 2,3-bisphosphoglycerate-independent phosphoglycerate mutase: gpmI (STABA_v1c02520).
- Ammonia <=> L-Glutamine. L-Glutamine + H2O <=> L-Glutamate + Ammonia (R00256, EC 6.3.5.5). Catalysed by carbamoyl-phosphate synthase large subunit: carB; carbamoyl-phosphate synthase small subunit: carA.
- L-Proline <=> (S)-1-Pyrroline-5-carboxylate. L-Proline + NAD+ <=> (S)-1-Pyrroline-5-carboxylate + NADH + H+ (R01248, EC 1.5.1.2). Catalysed by pyrroline-5-carboxylate reductase: proC (STABA_v1c01570).
- L-Proline <=> (S)-1-Pyrroline-5-carboxylate. L-Proline + NADP+ <=> (S)-1-Pyrroline-5-carboxylate + NADPH + H+ (R01251, EC 1.5.1.2). Catalysed by pyrroline-5-carboxylate reductase: proC.
- Phosphatidate <=> CDP-diacylglycerol. CTP + Phosphatidate <=> Diphosphate + CDP-diacylglycerol (R01799, EC 2.7.7.41). Catalysed by phosphatidate cytidylyltransferase: cdsA (STABA_v1c07600).
- Phosphatidate <=> 1-Acyl-sn-glycerol 3-phosphate. Phosphatidate + CoA <=> 1-Acyl-sn-glycerol 3-phosphate + Acyl-CoA (R02241, EC 2.3.1.51). Catalysed by 1-acyl-sn-glycerol-3-phosphate acyltransferase: plsC (STABA_v1c07690).
- sn-Glycerol 3-phosphate <=> Glycerone phosphate. sn-Glycerol 3-phosphate + NAD+ <=> Glycerone phosphate + NADH + H+ (R00842, EC 1.1.1.94). Catalysed by glycerol-3-phosphate dehydrogenase (NAD(P)+): gpsA (STABA_v1c03570).
- sn-Glycerol 3-phosphate <=> Glycerone phosphate. sn-Glycerol 3-phosphate + NADP+ <=> Glycerone phosphate + NADPH + H+ (R00844, EC 1.1.1.94). Catalysed by glycerol-3-phosphate dehydrogenase (NAD(P)+): gpsA.
- sn-Glycerol 3-phosphate <=> 1-Acyl-sn-glycerol 3-phosphate. Acyl phosphate + sn-Glycerol 3-phosphate <=> 1-Acyl-sn-glycerol 3-phosphate + Orthophosphate (R12241, EC 2.3.1.275). Catalysed by acyl phosphate:glycerol-3-phosphate acyltransferase: plsY (STABA_v1c05710).
- D-Ribulose 5-phosphate <=> D-Xylulose 5-phosphate (R01529, EC 5.1.3.1). Catalysed by ribulose-phosphate 3-epimerase: rpe (STABA_v1c02590).
- D-Fructose 6-phosphate <=> D-Fructose 1,6-bisphosphate. ATP + D-Fructose 6-phosphate <=> ADP + D-Fructose 1,6-bisphosphate (R00756, EC 2.7.1.11). Catalysed by 6-phosphofructokinase 1: pfkA (STABA_v1c02820).
- D-Fructose 1,6-bisphosphate <=> Glycerone phosphate + D-Glyceraldehyde 3-phosphate (R01068, EC 4.1.2.13). Catalysed by fructose-bisphosphate aldolase, class II: fbaA (STABA_v1c10850).
- D-Glyceraldehyde 3-phosphate <=> Glycerone phosphate (R01015, EC 5.3.1.1). Catalysed by triosephosphate isomerase (TIM): tpiA (STABA_v1c02500).
- D-Glyceraldehyde 3-phosphate <=> 3-Phospho-D-glyceroyl phosphate. D-Glyceraldehyde 3-phosphate + Orthophosphate + NAD+ <=> 3-Phospho-D-glyceroyl phosphate + NADH + H+ (R01061, EC 1.2.1.12). Catalysed by glyceraldehyde 3-phosphate dehydrogenase (phosphorylating): gap (STABA_v1c08980).
- D-Glyceraldehyde 3-phosphate + D-Fructose 6-phosphate <=> D-Erythrose 4-phosphate + D-Xylulose 5-phosphate. D-Fructose 6-phosphate + D-Glyceraldehyde 3-phosphate <=> D-Erythrose 4-phosphate + D-Xylulose 5-phosphate (R01067, EC 2.2.1.1). Catalysed by transketolase: tkt (STABA_v1c05680).
- D-Glyceraldehyde 3-phosphate + Sedoheptulose 7-phosphate <=> D-Xylulose 5-phosphate + D-Ribose 5-phosphate. Sedoheptulose 7-phosphate + D-Glyceraldehyde 3-phosphate <=> D-Ribose 5-phosphate + D-Xylulose 5-phosphate (R01641, EC 2.2.1.1). Catalysed by transketolase: tkt.
- D-Ribose 5-phosphate <=> 5-Phospho-alpha-D-ribose 1-diphosphate. ATP + D-Ribose 5-phosphate <=> AMP + 5-Phospho-alpha-D-ribose 1-diphosphate (R01049, EC 2.7.6.1). Catalysed by ribose-phosphate pyrophosphokinase: prsA (STABA_v1c11020).
- D-Ribose 5-phosphate <=> D-Ribulose 5-phosphate (R01056, EC 5.3.1.6). Catalysed by ribose 5-phosphate isomerase B: rpiB (STABA_v1c01290).
- D-Fructose 6-phosphate <=> D-Fructose 1,6-bisphosphate. D-Fructose 1,6-bisphosphate + H2O <=> D-Fructose 6-phosphate + Orthophosphate (R00762, EC 3.1.3.11). Catalysed by fructose-1,6-bisphosphatase II: glpX (STABA_v1c03450).
- 2-Oxoadipate <=> Glutaryl-CoA. 2-Oxoadipate + CoA + NAD+ <=> Glutaryl-CoA + CO2 + NADH + H+ (R01933, EC 1.2.1.-). Catalysed by dihydrolipoyl dehydrogenase: pdhD.
- D-Glucose 1-phosphate <=> alpha-D-Glucose 6-phosphate (R00959, EC 5.4.2.2). Catalysed by phosphoglucomutase: manB (STABA_v1c03870).
- alpha-D-Glucose 6-phosphate <=> beta-D-Glucose 6-phosphate (R02739, EC 5.3.1.9). Catalysed by glucose-6-phosphate isomerase: pgi (STABA_v1c08260).
- alpha-D-Glucose 6-phosphate <=> beta-D-Fructose 6-phosphate (R02740, EC 5.3.1.9). Catalysed by glucose-6-phosphate isomerase: pgi.
- alpha-D-Glucose 6-phosphate <=> D-Fructose 6-phosphate (R13199, EC 5.3.1.9). Catalysed by glucose-6-phosphate isomerase: pgi.
- D-Glucose 1-phosphate <=> D-Glucose 6-phosphate (R08639, EC 5.4.2.2). Catalysed by phosphoglucomutase: manB.
- D-Glucose 6-phosphate <=> D-Fructose 6-phosphate (R00771, EC 5.3.1.9). Catalysed by glucose-6-phosphate isomerase: pgi.
- Aminofructose 6-phosphate <=> Iminoerythrose 4-phosphate. Aminofructose 6-phosphate + D-Ribose 5-phosphate <=> Iminoerythrose 4-phosphate + Sedoheptulose 7-phosphate (R06590, EC 2.2.1.1). Catalysed by transketolase: tkt.
- AMP <=> ADP. ATP + AMP <=> 2 ADP (R00127, EC 2.7.4.3). Catalysed by adenylate kinase: adk (STABA_v1c10050).
- IMP <=> 1-(5'-Phosphoribosyl)-5-formamido-4-imidazolecarboxamide. IMP + H2O <=> 1-(5'-Phosphoribosyl)-5-formamido-4-imidazolecarboxamide (R01127, EC 3.5.4.10). Catalysed by phosphoribosylaminoimidazolecarboxamide formyltransferase / IMP cyclohydrolase: purH (STABA_v1c09060).
- IMP <=> Xanthosine 5'-phosphate. IMP + NAD+ + H2O <=> Xanthosine 5'-phosphate + NADH + H+ (R01130, EC 1.1.1.205). Catalysed by IMP dehydrogenase: guaB (STABA_v1c09680).
- Xanthosine 5'-phosphate <=> Xanthine. Xanthosine 5'-phosphate + Diphosphate <=> Xanthine + 5-Phospho-alpha-D-ribose 1-diphosphate (R02142, EC 2.4.2.8). Catalysed by hypoxanthine phosphoribosyltransferase: hprT (STABA_v1c02810), hprT (STABA_v1c10980).
- Xanthosine <=> Xanthine. Xanthosine + Orthophosphate <=> Xanthine + alpha-D-Ribose 1-phosphate (R02297, EC 2.4.2.1). Catalysed by purine-nucleoside phosphorylase: deoD (STABA_v1c01760), deoD (STABA_v1c04480).
- L-Asparagine <=> L-Aspartate. ATP + L-Aspartate + Ammonia <=> AMP + Diphosphate + L-Asparagine (R00483, EC 6.3.1.1). Catalysed by aspartate--ammonia ligase: asnA (STABA_v1c00190).
- (S)-Lactate <=> Pyruvate. (S)-Lactate + NAD+ <=> Pyruvate + NADH + H+ (R00703, EC 1.1.1.27). Catalysed by L-lactate dehydrogenase: ldh (STABA_v1c01670).
- Ethanol <=> Acetaldehyde. Ethanol + NAD+ <=> Acetaldehyde + NADH + H+ (R00754, EC 1.1.1.1). Catalysed by acetaldehyde dehydrogenase / alcohol dehydrogenase: adhE (STABA_v1c09830); alcohol dehydrogenase, propanol-preferring: adhP (STABA_v1c00980).
- 5-Phosphoribosylamine <=> 5-Phospho-alpha-D-ribose 1-diphosphate. 5-Phosphoribosylamine + Diphosphate + L-Glutamate <=> L-Glutamine + 5-Phospho-alpha-D-ribose 1-diphosphate + H2O (R01072, EC 2.4.2.14). Catalysed by amidophosphoribosyltransferase: purF (STABA_v1c09090).
- Apo-[acyl-carrier protein] <=> Acyl-carrier protein. CoA + Apo-[acyl-carrier protein] <=> Adenosine 3',5'-bisphosphate + Acyl-carrier protein (R01625, EC 2.7.8.7). Catalysed by holo-[acyl-carrier protein] synthase: acpS (STABA_v1c07720).
- 5-Phosphoribosylamine <=> 5'-Phosphoribosylglycinamide. ATP + 5-Phosphoribosylamine + Glycine <=> ADP + Orthophosphate + 5'-Phosphoribosylglycinamide (R04144, EC 6.3.4.13). Catalysed by phosphoribosylamine---glycine ligase: purD (STABA_v1c09050).
- 5'-Phosphoribosylglycinamide <=> 5'-Phosphoribosyl-N-formylglycinamide. 10-Formyltetrahydrofolate + 5'-Phosphoribosylglycinamide <=> Tetrahydrofolate + 5'-Phosphoribosyl-N-formylglycinamide (R04325, EC 2.1.2.2). Catalysed by phosphoribosylglycinamide formyltransferase 1: purN (STABA_v1c09070).
- 5'-Phosphoribosyl-N-formylglycinamide <=> 2-(Formamido)-N1-(5'-phosphoribosyl)acetamidine. ATP + 5'-Phosphoribosyl-N-formylglycinamide + L-Glutamine + H2O <=> ADP + Orthophosphate + 2-(Formamido)-N1-(5'-phosphoribosyl)acetamidine + L-Glutamate (R04463, EC 6.3.5.3). Catalysed by phosphoribosylformylglycinamidine synthase: purL (STABA_v1c09110).
- 2-(Formamido)-N1-(5'-phosphoribosyl)acetamidine <=> Aminoimidazole ribotide. ATP + 2-(Formamido)-N1-(5'-phosphoribosyl)acetamidine <=> ADP + Orthophosphate + Aminoimidazole ribotide (R04208, EC 6.3.3.1). Catalysed by phosphoribosylformylglycinamidine cyclo-ligase: purM (STABA_v1c09080).
- Aminoimidazole ribotide <=> 5-Carboxyamino-1-(5-phospho-D-ribosyl)imidazole. ATP + Aminoimidazole ribotide + HCO3- <=> ADP + Orthophosphate + 5-Carboxyamino-1-(5-phospho-D-ribosyl)imidazole (R07404, EC 6.3.4.18). Catalysed by 5-(carboxyamino)imidazole ribonucleotide synthase: purK (STABA_v1c09120).
- 5-Carboxyamino-1-(5-phospho-D-ribosyl)imidazole <=> 1-(5-Phospho-D-ribosyl)-5-amino-4-imidazolecarboxylate (R07405, EC 5.4.99.18). Catalysed by 5-(carboxyamino)imidazole ribonucleotide mutase: purE (STABA_v1c09130).
- 1-(5-Phospho-D-ribosyl)-5-amino-4-imidazolecarboxylate <=> 1-(5'-Phosphoribosyl)-5-amino-4-(N-succinocarboxamide)-imidazole. ATP + 1-(5-Phospho-D-ribosyl)-5-amino-4-imidazolecarboxylate + L-Aspartate <=> ADP + Orthophosphate + 1-(5'-Phosphoribosyl)-5-amino-4-(N-succinocarboxamide)-imidazole (R04591, EC 6.3.2.6). Catalysed by phosphoribosylaminoimidazole-succinocarboxamide synthase: purC (STABA_v1c09100).
- 1-(5'-Phosphoribosyl)-5-amino-4-(N-succinocarboxamide)-imidazole <=> 1-(5'-Phosphoribosyl)-5-amino-4-imidazolecarboxamide. 1-(5'-Phosphoribosyl)-5-amino-4-(N-succinocarboxamide)-imidazole <=> Fumarate + 1-(5'-Phosphoribosyl)-5-amino-4-imidazolecarboxamide (R04559, EC 4.3.2.2). Catalysed by adenylosuccinate lyase: purB (STABA_v1c10990).
- 1-(5'-Phosphoribosyl)-5-amino-4-imidazolecarboxamide <=> 1-(5'-Phosphoribosyl)-5-formamido-4-imidazolecarboxamide. 10-Formyltetrahydrofolate + 1-(5'-Phosphoribosyl)-5-amino-4-imidazolecarboxamide <=> Tetrahydrofolate + 1-(5'-Phosphoribosyl)-5-formamido-4-imidazolecarboxamide (R04560, EC 2.1.2.3). Catalysed by phosphoribosylaminoimidazolecarboxamide formyltransferase / IMP cyclohydrolase: purH.
- D-Fructose <=> D-Fructose 6-phosphate. ATP + D-Fructose <=> ADP + D-Fructose 6-phosphate (R00760, EC 2.7.1.4). Catalysed by fructokinase: scrK (STABA_v1c06710).
- Sucrose <=> D-Fructose. Sucrose + H2O <=> D-Fructose + D-Glucose (R00801, EC 3.2.1.26). Catalysed by beta-fructofuranosidase: STABA_v1c02170.
- Enzyme N6-(dihydrolipoyl)lysine + NAD+ <=> Enzyme N6-(lipoyl)lysine + NADH + H+ (R07618, EC 1.8.1.4). Catalysed by dihydrolipoyl dehydrogenase: pdhD.
- Sinigrin-6-phosphate + H2O <=> Allyl isothiocyanate + Sulfate + D-Glucose 6-phosphate (R13792, EC 3.2.1.86). Catalysed by 6-phospho-beta-glucosidase: celF (STABA_v1c00440), bglA (STABA_v1c02870).

Other genes on the map:
- plsX (STABA_v1c08630): phosphate acyltransferase [K03621; EC 2.3.1.274]
